One subsystem of EMBL GEMs Clostridium sartagoforme AAU1, a genome-scale metabolic model of Clostridium sartagoforme AAU1: 9 reactions and 5 genes.
The model file names no subsystems; reactions are grouped by the subsystem or pathway that their identifiers have in BiGG, VMH, KEGG or MetaCyc, so a group may be only a fragment of its pathway.

reaction | equation | compartment | EC | gene rule | PMID
Dihydrofolate reductase | 7,8-Dihydrofolate + NADP+ <=> NADPH + Folate | cytosol | - | WP_016207842.1 | -
Formate-tetrahydrofolate ligase | ATP + Formate + 5,6,7,8-Tetrahydrofolate => 10-Formyltetrahydrofolate + ADP + Phosphate | cytosol | 6.3.4.3 | WP_016208656.1 | -
Methenyltetrahydrofolate cyclohydrolase | H2O + 5,10-Methenyltetrahydrofolate <=> 10-Formyltetrahydrofolate + H+ | cytosol | 3.5.4.9 | WP_016206809.1 or WP_016208656.1 | -
Glycolaldehyde dehydrogenase | Glycolaldehyde + H2O + NAD+ => Glycolate + 2 H+ + NADH | cytosol | 1.2.1.21 | - | -
2-amino-4-hydroxy-6-hydroxymethyldihydropteridine diphosphokinase | ATP + 2 Amino 4 hydroxy 6 hydroxymethyl 7 8 dihydropteridine => AMP + H+ + 2 Amino 4 hydroxy 6 hydroxymethyl 7 8 dihydropteridine diphosphate | cytosol | - | WP_016207226.1 | -
Dihydropteroate synthase | 4-Aminobenzoate + 2 Amino 4 hydroxy 6 hydroxymethyl 7 8 dihydropteridine diphosphate => Dihydropteroate + Diphosphate | cytosol | 2.5.1.15 | - | -
Methylenetetrahydrofolate dehydrogenase (NADP) | 5,10-Methylenetetrahydrofolate + NADP+ <=> 5,10-Methenyltetrahydrofolate + NADPH | cytosol | 1.5.1.5 | WP_016208656.1 | -
5,10-methylenetetrahydrofolate reductase (NADH) | 2 H+ + 5,10-Methylenetetrahydrofolate + NADH => 5-Methyltetrahydrofolate + NAD+ | cytosol | 1.5.1.20 | WP_016206181.1 | -
5,10-methylenetetrahydrofolate reductase (NADH) | H+ + 5,10-Methylenetetrahydrofolate + NADH => 5-Methyltetrahydrofolate + NAD+ | cytosol | 1.5.1.20 | WP_016206181.1 | -

Genes: WP_016207842.1, WP_016208656.1, WP_016207226.1, WP_016206809.1, WP_016206181.1

Subsystem: Folate Metabolism